Cardiolipin Biosynthesis CL(a-13:0/a-21:0/i-19:0/18:2(9Z,11Z))[rac] (PW375458)

Organism: Homo sapiens
Category: Metabolic

Description:
Cardiolipin (CL) is an important component of the inner mitochondrial membrane where it constitutes about 20% of the total lipid composition. It is essential for the optimal function of numerous enzymes that are involved in mitochondrial energy metabolism (Wikipedia). Cardiolipin biosynthesis occurs mainly in the mitochondria, but there also exists an alternative synthesis route for CDP-diacylglycerol that takes place in the endoplasmic reticulum. This second route may supplement this pathway. All membrane-localized enzymes are coloured dark green in the image. First, dihydroxyacetone phosphate (or glycerone phosphate) from glycolysis is used by the cytosolic enzyme glycerol-3-phosphate dehydrogenase [NAD(+)] to synthesize sn-glycerol 3-phosphate. Second, the mitochondrial outer membrane enzyme glycerol-3-phosphate acyltransferase esterifies an acyl-group to the sn-1 position of sn-glycerol 3-phosphate to form 1-acyl-sn-glycerol 3-phosphate (lysophosphatidic acid or LPA). Third, the enzyme 1-acyl-sn-glycerol-3-phosphate acyltransferase converts LPA into phosphatidic acid (PA or 1,2-diacyl-sn-glycerol 3-phosphate) by esterifying an acyl-group to the sn-2 position of the glycerol backbone. PA is then transferred to the inner mitochondrial membrane to continue cardiolipin synthesis. Fourth, magnesium-dependent phosphatidate cytidylyltransferase catalyzes the conversion of PA into CDP-diacylglycerol. Fifth, CDP-diacylglycerol--glycerol-3-phosphate 3-phosphatidyltransferase synthesizes phosphatidylglycerophosphate (PGP). Sixth, phosphatidylglycerophosphatase and protein-tyrosine phosphatase dephosphorylates PGP to form phosphatidylglycerol (PG). Last, cardiolipin synthase catalyzes the synthesis of cardiolipin by transferring a phosphatidyl group from a second CDP-diacylglycerol to PG. It requires a divalent metal cation cofactor.

Reactions among these elements:
1. Dihydroxyacetone phosphate + NADH => Glycerol 3-phosphate + NAD; catalyst: Glycerol-3-phosphate dehydrogenase [NAD(+)], cytoplasmic (GPD1)
2. Anteisotridecanoyl-CoA + Glycerol 3-phosphate => Coenzyme A + LysoPA(a-13:0/0:0); catalyst: Glycerol-3-phosphate acyltransferase (GPAM)
3. LysoPA(a-13:0/0:0) + Anteisoheneicosanoyl-CoA => PA(a-13:0/a-21:0) + Coenzyme A; catalyst: 1-Acyl-sn-glycerol-3-phosphate acyltransferase epsilon (AGPAT5)
4. Cytidine triphosphate + PA(a-13:0/a-21:0) => Pyrophosphate + CDP-DG(a-13:0/a-21:0); catalyst: Phosphatidate cytidylyltransferase 2 (CDS2)
5. CDP-DG(a-13:0/a-21:0) + Glycerol 3-phosphate => PGP(a-13:0/a-21:0) + Cytidine monophosphate; catalyst: CDP-diacylglycerol--glycerol-3-phosphate 3-phosphatidyltransferase, mitochondrial (PGS1)

Proteins:
Glycerol-3-phosphate dehydrogenase [NAD(+)], cytoplasmic (GPD1, P21695); 1-Acyl-sn-glycerol-3-phosphate acyltransferase epsilon (AGPAT5, Q9NUQ2); Phosphatidate cytidylyltransferase 2 (CDS2, O95674); CDP-diacylglycerol--glycerol-3-phosphate 3-phosphatidyltransferase, mitochondrial (PGS1, Q32NB8); Phosphatidylglycerophosphatase and protein-tyrosine phosphatase 1 (PTPMT1, Q8WUK0); Cardiolipin synthase (CRLS1, Q9UJA2); Glycerol-3-phosphate acyltransferase

Genes in the diagram:
GPAM

Metabolites:
Anteisoheneicosanoyl-CoA; Anteisotridecanoyl-CoA; CDP-DG(a-13:0/a-21:0); CDP-DG(i-19:0/18:2(9Z,11Z)); Coenzyme A; Cytidine monophosphate; Cytidine triphosphate; Dihydroxyacetone phosphate; Glycerol 3-phosphate; Hydrogen Ion; LysoPA(a-13:0/0:0); NAD; NADH; PA(a-13:0/a-21:0); PG(16:0/16:0); PGP(a-13:0/a-21:0); Phosphate; Pyrophosphate; Water

References:
PMID 16678169, PMID 21173190, PMID 22409430, PMID 16460752